Galactose metabolism in Limosilactobacillus reuteri
Subsystem of Lactobacillus reuteri strain KLR1001 (Tjmoutinho/Lactobacillus), a genome-scale metabolic model of Limosilactobacillus reuteri. It holds 14 reactions and 9 genes.
The model file names no subsystems; reactions are grouped by the subsystem or pathway that their identifiers have in BiGG, VMH, KEGG or MetaCyc, so a group may be only a fragment of its pathway.

1. UTP:D-Tagatose 6-phosphate 1-phosphotransferase (rxn02316_c), EC 2.7.1.11
   UTP + D-Tagatose 6-phosphate <=> UDP + H+ + D-Tagatose 1,6-biphosphate  (cytosol)
   Genes: 1598_._292_._peg_._1087 or 1598_._292_._peg_._1511

2. CTP:D-Tagatose 6-phosphate 1-phosphotransferase (rxn02315_c), EC 2.7.1.11
   CTP + D-Tagatose 6-phosphate <=> H+ + CDP + D-Tagatose 1,6-biphosphate  (cytosol)
   Genes: 1598_._292_._peg_._1087 or 1598_._292_._peg_._1511

3. ATP:D-tagatose-6-phosphate 1-phosphotransferase (rxn02314_c), EC 2.7.1.11, 2.7.1.144, 2.7.1.56
   ATP + D-Tagatose 6-phosphate <=> ADP + H+ + D-Tagatose 1,6-biphosphate  (cytosol)
   Genes: (1598_._292_._peg_._1087 or 1598_._292_._peg_._1511) or 1598_._292_._peg_._1052

4. ITP:D-Tagatose 6-phosphate 1-phosphotransferase (rxn02317_c), EC 2.7.1.11
   ITP + D-Tagatose 6-phosphate <=> H+ + IDP + D-Tagatose 1,6-biphosphate  (cytosol)
   Genes: 1598_._292_._peg_._1087 or 1598_._292_._peg_._1511

5. UDPglucose 4-epimerase (rxn00214_c), EC 5.1.3.2
   UDP-glucose <=> UDP-galactose  (cytosol)
   Genes: 1598_._292_._peg_._829

6. UDP-D-galactopyranose furanomutase (rxn00358_c), EC 5.4.99.9
   UDP-galactose <=> UDP-D-galacto-1,4-furanose  (cytosol)
   Genes: 1598_._292_._peg_._1659

7. UTP:alpha-D-galactose-1-phosphate uridylyltransferase (rxn00355_c), EC 2.7.7.10
   UTP + D-Galactose 1-phosphate <=> PPi + UDP-galactose  (cytosol)
   Genes: 1598_._292_._peg_._1051

8. a-galactosidase (stachyose) (rxn02596_c), EC 3.2.1.22
   H2O + Stachyose => Galactose + Melitose  (cytosol)
   Genes: 1598_._292_._peg_._103

9. melibiose galactohydrolase (rxn00817_c), EC 3.2.1.22
   H2O + Melibiose <=> D-Glucose + Galactose  (cytosol)
   Genes: 1598_._292_._peg_._103

10. ATP:D-galactose 1-phosphotransferase (rxn00808_c), EC 2.7.1.6
   ATP + Galactose <=> ADP + H+ + D-Galactose 1-phosphate  (cytosol)
   Genes: 1598_._292_._peg_._1052

11. Raffinose galactohydrolase (rxn00818_c), EC 3.2.1.22
   H2O + Melitose => Sucrose + Galactose  (cytosol)
   Genes: 1598_._292_._peg_._103

12. sucrose glucohydrolase (rxn00575_c), EC 3.2.1.10, 3.2.1.20, 3.2.1.48
   H2O + Sucrose => D-Glucose + D-Fructose  (cytosol)
   Genes: 1598_._292_._peg_._899

13. 2-dehydro-3-deoxy-D-galactonate-6-phosphate D-glyceraldehyde-3-phosphate-lyase (pyruvate-forming) (rxn00783_c), EC 4.1.2.21, 4.1.2.55
   2-Dehydro-3-deoxy-D-galactonate 6-phosphate <=> Pyruvate + Glyceraldehyde3-phosphate  (cytosol)
   Genes: 1598_._292_._peg_._1095

14. rxn03838 (rxn03838_c), EC 3.2.1.22
   H2O + Manninotriose => Galactose + Melibiose  (cytosol)
   Genes: 1598_._292_._peg_._103

Genes: 1598_._292_._peg_._1087, 1598_._292_._peg_._1511, 1598_._292_._peg_._1052, 1598_._292_._peg_._829, 1598_._292_._peg_._899, 1598_._292_._peg_._1659, 1598_._292_._peg_._103, 1598_._292_._peg_._1051, 1598_._292_._peg_._1095